De Novo Triacylglycerol Biosynthesis TG(22:1(13Z)/24:0/20:2(11Z,14Z)) (SMP0036909, PW037811)

Organism: Homo sapiens
Category: Metabolic

Summary:
A triglyceride (TG, triacylglycerol, TAG, or triacylglyceride) is an ester derived from glycerol and three fatty acids. Triglycerides are the main constituents of body fat in humans and other animals, as well as vegetable fat. They are also present in the blood to enable the bidirectional transference of adipose fat and blood glucose from the liver, and are a major component of human skin oils. (Wikipedia) De novo biosynthesis of triglycerides is also known as the phosphatidic acid pathway, and it is mainly associated with the liver and adipose tissue. All membrane-localized enzymes are coloured dark green in the image. First, dihydroxyacetone phosphate (or glycerone phosphate) from glycolysis is used by the cytosolic enzyme glycerol-3-phosphate dehydrogenase [NAD(+)] to synthesize sn-glycerol 3-phosphate. Second, the mitochondrial outer membrane enzyme glycerol-3-phosphate acyltransferase esterifies an acyl-group to the sn-1 position of sn-glycerol 3-phosphate to form 1-acyl-sn-glycerol 3-phosphate (lysophosphatidic acid or LPA). The next three steps are localized to the endoplasmic reticulum membrane. The enzyme 1-acyl-sn-glycerol-3-phosphate acyltransferase converts LPA into phosphatidic acid (1,2-diacyl-sn-glycerol 3-phosphate) by esterifying an acyl-group to the sn-2 position of the glycerol backbone. Next, magnesium-dependent phosphatidate phosphatase catalyzes the conversion of phosphatidic acid into diacylglycerol. Last, the enzyme diacylglycerol O-acyltransferase synthesizes triacylglycerol from diacylglycerol and a fatty acyl-CoA.

Proteins:
Glycerol-3-phosphate acyltransferase 1, mitochondrial (GPAM, Q9HCL2); Glycerol-3-phosphate dehydrogenase [NAD(+)], cytoplasmic (GPD1, P21695); 1-acyl-sn-glycerol-3-phosphate acyltransferase alpha (AGPAT1, Q99943); Diacylglycerol O-acyltransferase 1 (DGAT1, O75907); Phosphatidate phosphatase LPIN1 (LPIN1, Q14693)

Metabolites:
Coenzyme A; DG(22:1(13Z)/24:0/0:0); Dihydroxyacetone phosphate; Eicosadienoyl-CoA; Erucoyl-CoA; Glycerol 3-phosphate; Hydrogen Ion; LPA(22:1(13Z)/0:0); NAD; NADH; PA(22:1(13Z)/24:0); Phosphate; TG(22:1(13Z)/24:0/20:2(11Z,14Z)); Tetracosanoyl-CoA; Water

Reactions and transport:
1. NADH + Dihydroxyacetone phosphate + Hydrogen Ion => NAD + Glycerol 3-phosphate; enzyme: Glycerol-3-phosphate dehydrogenase [NAD(+)], cytoplasmic (GPD1)
2. Glycerol 3-phosphate + Erucoyl-CoA => Coenzyme A + LPA(22:1(13Z)/0:0); enzyme: Glycerol-3-phosphate acyltransferase 1, mitochondrial (GPAM)
3. LPA(22:1(13Z)/0:0) + Tetracosanoyl-CoA => Coenzyme A + PA(22:1(13Z)/24:0); enzyme: 1-acyl-sn-glycerol-3-phosphate acyltransferase alpha (AGPAT1)
4. Water + PA(22:1(13Z)/24:0) => DG(22:1(13Z)/24:0/0:0) + Phosphate; enzyme: Phosphatidate phosphatase LPIN1 (LPIN1)
5. DG(22:1(13Z)/24:0/0:0) + Eicosadienoyl-CoA => Coenzyme A + TG(22:1(13Z)/24:0/20:2(11Z,14Z)); enzyme: Diacylglycerol O-acyltransferase 1 (DGAT1)

Linked pathways:
Glycolysis via Dihydroxyacetone phosphate

References:
PMID 18238778, PMID 21873652, PMID 16214399, PMID 8944226, PMID 24549054, PMID 7772607, PMID 14702039, PMID 17974005